Phenylalanine metabolism in Thermomicrobium roseum DSM 5159
Subsystem of KBase model GCF_000021685.1, a genome-scale metabolic model of Thermomicrobium roseum DSM 5159. It holds 7 reactions and 7 genes.
The model file names no subsystems; reactions are grouped by the subsystem or pathway that their identifiers have in BiGG, VMH, KEGG or MetaCyc, so a group may be only a fragment of its pathway.

1. (2E)-3-(cis-5,6-dihydroxycyclohexa-1,3-dien-1-yl)prop-2-enoate:NAD+ oxidoreductase, EC 1.3.1.87
   NAD + cis-3-(3-Carboxyethenyl)-3,5-cyclohexadiene-1,2-diol <=> NADH + H+ + 2,3-dihydroxicinnamic acid  (cytosol)
   Genes: TRD_RS10725 and TRD_RS13325

2. 2-phenylacetamide amidohydrolase, EC 3.5.1.4
   H2O + H+ + 2-Phenylacetamide <=> NH3 + PACT  (cytosol)
   Genes: TRD_RS12770

3. 3-(cis-5,6-dihydroxycyclohexa-1,3-dien-1-yl)propanoate:NAD+ oxidoreductase, EC 1.3.1.87
   NAD + cis-3-(3-carboxyethyl)-3,5-cyclohexadiene-1,2-diol <=> NADH + H+ + 2,3-Dihydroxyphenylpropanoate  (cytosol)
   Genes: TRD_RS10725 and TRD_RS13325

4. (S)-3-hydroxyacyl-CoA:NAD+ oxidoreductase, EC 1.1.1.157, 1.1.1.35
   NAD + 4 H+ + (3S)-3-Hydroxyadipyl-CoA <=> NADH + 3-Oxoadipyl-CoA  (cytosol)
   Genes: TRD_RS09710

5. 4-hydroxy-2-oxopentanoate pyruvate-lyase (acetaldehyde-forming), EC 4.1.3.39
   Pyruvate + Acetaldehyde <=> 4-Hydroxy-2-oxovalerate  (cytosol)
   Genes: TRD_RS06540

6. 2-oxopent-4-enoate hydratase, EC 4.2.1.80
   H2O + Oxopent-4-enoate => 4-Hydroxy-2-oxovalerate  (cytosol)
   Genes: TRD_RS06520

7. L-Phenylalanine:2-oxoglutarate aminotransferase, EC 2.6.1.1, 2.6.1.5, 2.6.1.57
   2-Oxoglutarate + L-Phenylalanine <=> L-Glutamate + Phenylpyruvate  (cytosol)
   Genes: TRD_RS02005

Genes: TRD_RS10725, TRD_RS13325, TRD_RS12770, TRD_RS09710, TRD_RS06540, TRD_RS06520, TRD_RS02005